BY (cumbof/muODE), a genome-scale metabolic model of an organism or community that the file does not name: subsystems with one or two reactions (part 2 of 3)

L-lysine degradation X
1. 3-aminopropanal:NAD+ oxidoreductase (rxn00653_c0), EC 1.2.1.3
   2 H+ + NADH + beta-Alanine <-> H2O + NAD + 3-Aminopropanal  (cytosol)
2. 4-aminobutanal:NAD+ 1-oxidoreductase (rxn01851_c0), EC 1.2.1.3
   H2O + NAD + 4-Aminobutanal -> 2 H+ + NADH + GABA  (cytosol)

L-lysine degradation I
1. 3-aminopropanal:NAD+ oxidoreductase (rxn00653_c0), EC 1.2.1.3
   2 H+ + NADH + beta-Alanine <-> H2O + NAD + 3-Aminopropanal  (cytosol)
2. 4-aminobutanal:NAD+ 1-oxidoreductase (rxn01851_c0), EC 1.2.1.3
   H2O + NAD + 4-Aminobutanal -> 2 H+ + NADH + GABA  (cytosol)

glycine biosynthesis I
1. 5,10-Methylenetetrahydrofolate:glycine hydroxymethyltransferase (rxn00692_c0), EC 2.1.2.1
   H2O + Glycine + 5-10-Methylenetetrahydrofolate <-> L-Serine + Tetrahydrofolate  (cytosol)
   Genes: CM170637_1_3794
2. 5,10-methylenetetrahydromethanopterin:glycine hydroxymethyltransferase (rxn15964_c0), EC 2.1.2.1
   L-Serine + H4MPT -> H2O + Glycine + 5,10-Methylenetetrahydromethanopterin  (cytosol)
   Genes: CM170637_1_3794 Closed in the default model.

pyrimidine nucleobases salvage I
1. UMP:diphosphate phospho-alpha-D-ribosyltransferase (rxn00711_c0), EC 2.4.2.9
   PRPP + Uracil -> PPi + H+ + UMP  (cytosol)
   Genes: CM170637_1_1492

anthranilate degradation III (anaerobic)
1. Anthranilate:CoA ligase (AMP-forming) (rxn00723_c0), EC 6.2.1.32
   ATP + CoA + Anthranilate -> PPi + AMP + Anthranilyl-CoA  (cytosol)
   Genes: CM170637_1_458
2. N-Methylanthranilate:CoA ligase (AMP-forming) (rxn05125_c0), EC 6.2.1.32
   ATP + CoA + N-Methylanthranilate -> PPi + AMP + N-Methylanthraniloyl-CoA  (cytosol)
   Genes: CM170637_1_458

anthranilate degradation II (aerobic)
1. Anthranilate:CoA ligase (AMP-forming) (rxn00723_c0), EC 6.2.1.32
   ATP + CoA + Anthranilate -> PPi + AMP + Anthranilyl-CoA  (cytosol)
   Genes: CM170637_1_458
2. N-Methylanthranilate:CoA ligase (AMP-forming) (rxn05125_c0), EC 6.2.1.32
   ATP + CoA + N-Methylanthranilate -> PPi + AMP + N-Methylanthraniloyl-CoA  (cytosol)
   Genes: CM170637_1_458

2-heptyl-3-hydroxy-4(1H)-quinolone biosynthesis
1. Anthranilate:CoA ligase (AMP-forming) (rxn00723_c0), EC 6.2.1.32
   ATP + CoA + Anthranilate -> PPi + AMP + Anthranilyl-CoA  (cytosol)
   Genes: CM170637_1_458
2. N-Methylanthranilate:CoA ligase (AMP-forming) (rxn05125_c0), EC 6.2.1.32
   ATP + CoA + N-Methylanthranilate -> PPi + AMP + N-Methylanthraniloyl-CoA  (cytosol)
   Genes: CM170637_1_458

aurachin RE biosynthesis
1. Anthranilate:CoA ligase (AMP-forming) (rxn00723_c0), EC 6.2.1.32
   ATP + CoA + Anthranilate -> PPi + AMP + Anthranilyl-CoA  (cytosol)
   Genes: CM170637_1_458
2. N-Methylanthranilate:CoA ligase (AMP-forming) (rxn05125_c0), EC 6.2.1.32
   ATP + CoA + N-Methylanthranilate -> PPi + AMP + N-Methylanthraniloyl-CoA  (cytosol)
   Genes: CM170637_1_458

aurachin A, B, C and D biosynthesis
1. Anthranilate:CoA ligase (AMP-forming) (rxn00723_c0), EC 6.2.1.32
   ATP + CoA + Anthranilate -> PPi + AMP + Anthranilyl-CoA  (cytosol)
   Genes: CM170637_1_458
2. N-Methylanthranilate:CoA ligase (AMP-forming) (rxn05125_c0), EC 6.2.1.32
   ATP + CoA + N-Methylanthranilate -> PPi + AMP + N-Methylanthraniloyl-CoA  (cytosol)
   Genes: CM170637_1_458

glycerol degradation V
1. glycerol:NAD+ 2-oxidoreductase (rxn00762_c0), EC 1.1.1.6
   NAD + Glycerol <-> H+ + NADH + Glycerone  (cytosol)
   Genes: CM170637_1_3804

glycerol degradation II
1. glycerol:NAD+ 2-oxidoreductase (rxn00762_c0), EC 1.1.1.6
   NAD + Glycerol <-> H+ + NADH + Glycerone  (cytosol)
   Genes: CM170637_1_3804

cytidine-5'-diphosphate-glycerol biosynthesis
1. Glycerol:NAD+ oxidoreductase (rxn00763_c0), EC 1.1.1.21
   NAD + Glycerol <-> H+ + NADH + D-Glyceraldehyde  (cytosol)
   Genes: CM170637_1_2905 or CM170637_1_3804 or CM170637_1_387

PRPP biosynthesis
1. ATP:D-ribose-5-phosphate diphosphotransferase (rxn00770_c0), EC 2.7.6.1
   ATP + ribose-5-phosphate -> H+ + AMP + PRPP  (cytosol)
   Genes: CM170637_1_3784
2. ATP:D-ribose-5-phosphate diphosphotransferase (rxn15108_c0), EC 2.7.6.1
   ATP + alpha-D-Ribose 5-phosphate -> H+ + AMP + PRPP  (cytosol)
   Genes: CM170637_1_3784

ribose phosphorylation
1. ATP:D-ribose 5-phosphotransferase (rxn00772_c0), EC 2.7.1.15
   ATP + D-Ribose -> H+ + ADP + ribose-5-phosphate  (cytosol)
   Genes: CM170637_1_4260 or CM170637_1_990
2. Deoxyribokinase (rxn01987_c0), EC 2.7.1.15
   ATP + Thyminose -> H+ + ADP + deoxyribose-5-phosphate  (cytosol)
   Genes: CM170637_1_990

RIB5PISOM-RXN-PWY
1. D-ribose-5-phosphate aldose-ketose-isomerase (rxn00777_c0), EC 5.3.1.6
   ribose-5-phosphate <-> D-Ribulose5-phosphate  (cytosol)
2. D-ribose-5-phosphate aldose-ketose-isomerase (rxn15114_c0), EC 5.3.1.6
   alpha-D-Ribose 5-phosphate <-> D-Ribulose5-phosphate  (cytosol)

GAPDHSYNEC-RXN-PWY
1. D-Glyceraldehyde-3-phosphate:NAD+ oxidoreductase(phosphorylating) (rxn00781_c0), EC 1.2.1.12
   Phosphate + NAD + Glyceraldehyde3-phosphate <-> H+ + NADH + 1,3-Bisphospho-D-glycerate  (cytosol)
   Genes: CM170637_1_2418
2. D-Glyceraldehyde-3-phosphate:NADP+ oxidoreductase(phosphorylating) (rxn00782_c0), EC 1.2.1.13
   H+ + NADPH + 1,3-Bisphospho-D-glycerate -> Phosphate + NADP + Glyceraldehyde3-phosphate  (cytosol)
   Genes: CM170637_1_2418

D-galactonate degradation
1. 2-dehydro-3-deoxy-D-galactonate-6-phosphate D-glyceraldehyde-3-phosphate-lyase (pyruvate-forming) (rxn00783_c0), EC 4.1.2.55, 4.1.2.14
   2-Dehydro-3-deoxy-D-galactonate 6-phosphate <-> Pyruvate + Glyceraldehyde3-phosphate  (cytosol)
2. D-Galactonate hydro-lyase (rxn02173_c0), EC 4.2.1.140, 4.2.1.6
   D-Galactonate -> H2O + 2-Dehydro-3-deoxy-D-galactonate  (cytosol)
   Genes: CM170637_1_4988

L-glucose degradation
1. 2-dehydro-3-deoxy-D-galactonate-6-phosphate D-glyceraldehyde-3-phosphate-lyase (pyruvate-forming) (rxn00783_c0), EC 4.1.2.55, 4.1.2.14
   2-Dehydro-3-deoxy-D-galactonate 6-phosphate <-> Pyruvate + Glyceraldehyde3-phosphate  (cytosol)

mevalonate pathway II (archaea)
1. Isopentenyl-diphosphate delta3-delta2-isomerase (rxn00830_c0), EC 5.3.3.2
   Isopentenyldiphosphate <-> DMAPP  (cytosol)
2. Isopentenyl phosphate isomerase (rxn13773_c0), EC 5.3.3.2
   Isopentenyl phosphate <-> DMAP  (cytosol)

mono-trans, poly-cis decaprenyl phosphate biosynthesis
1. Isopentenyl-diphosphate delta3-delta2-isomerase (rxn00830_c0), EC 5.3.3.2
   Isopentenyldiphosphate <-> DMAPP  (cytosol)
2. Isopentenyl phosphate isomerase (rxn13773_c0), EC 5.3.3.2
   Isopentenyl phosphate <-> DMAP  (cytosol)

bisabolene biosynthesis (engineered)
1. Isopentenyl-diphosphate delta3-delta2-isomerase (rxn00830_c0), EC 5.3.3.2
   Isopentenyldiphosphate <-> DMAPP  (cytosol)
2. Isopentenyl phosphate isomerase (rxn13773_c0), EC 5.3.3.2
   Isopentenyl phosphate <-> DMAP  (cytosol)

isoprene biosynthesis II (engineered)
1. Isopentenyl-diphosphate delta3-delta2-isomerase (rxn00830_c0), EC 5.3.3.2
   Isopentenyldiphosphate <-> DMAPP  (cytosol)
2. Isopentenyl phosphate isomerase (rxn13773_c0), EC 5.3.3.2
   Isopentenyl phosphate <-> DMAP  (cytosol)

mevalonate pathway I
1. Isopentenyl-diphosphate delta3-delta2-isomerase (rxn00830_c0), EC 5.3.3.2
   Isopentenyldiphosphate <-> DMAPP  (cytosol)
2. Isopentenyl phosphate isomerase (rxn13773_c0), EC 5.3.3.2
   Isopentenyl phosphate <-> DMAP  (cytosol)

L-histidine degradation IV
1. L-histidine:2-oxoglutarate aminotransferase (rxn00862_c0), EC 2.6.1.38
   2-Oxoglutarate + L-Histidine <-> L-Glutamate + Imidazole pyruvate  (cytosol)
   Genes: CM170637_1_4496

imidazole-lactate degradation
1. L-histidine:2-oxoglutarate aminotransferase (rxn00862_c0), EC 2.6.1.38
   2-Oxoglutarate + L-Histidine <-> L-Glutamate + Imidazole pyruvate  (cytosol)
   Genes: CM170637_1_4496

pyruvate fermentation to butanol II (engineered)
1. butanal:NAD+ oxidoreductase (CoA-acylating) (rxn00869_c0), EC 1.2.1.10
   NAD + CoA + Butanal <-> H+ + NADH + Butyryl-CoA  (cytosol)
2. rxn02527 (rxn02527_c0), EC 1.1.1.-
   H+ + NADH + Butanal <-> NAD + n-Butanol  (cytosol)
   Genes: CM170637_1_3192 or CM170637_1_3804 or CM170637_1_4480

CMP-2-keto-3-deoxy-D-glycero-D-galacto-nononate biosynthesis
1. ATP:D-mannose 6-phosphotransferase (rxn00975_c0), EC 2.7.1.1, 2.7.1.2
   ATP + D-Mannose -> H+ + ADP + D-mannose-6-phosphate  (cytosol)
   Genes: CM170637_1_405

UDP-alpha-D-galacturonate biosynthesis I (from UDP-D-glucuronate)
1. UDPglucuronate 4-epimerase (rxn01008_c0), EC 5.1.3.6
   UDPglucuronate <-> UDPgalacturonate  (cytosol)
   Genes: CM170637_1_2563

S-methyl-5'-thioadenosine degradation II
1. S-methyl-5'-thioadenosine:phosphate S-methyl-5-thio-alpha-D-ribosyl-transferase (rxn01022_c0), EC 2.4.2.28
   Phosphate + 5-Methylthioadenosine <-> Adenine + methylthioribose-1-phosphate  (cytosol)
   Genes: CM170637_1_2346
2. 5-deoxyadenosine phosphorylase (rxn39250_c0), EC 2.4.2.28
   Phosphate + 5'-Deoxyadenosine -> Adenine + 5-Deoxyribose-1-phosphate  (cytosol)
   Genes: CM170637_1_2346

5'-deoxyadenosine degradation I
1. S-methyl-5'-thioadenosine:phosphate S-methyl-5-thio-alpha-D-ribosyl-transferase (rxn01022_c0), EC 2.4.2.28
   Phosphate + 5-Methylthioadenosine <-> Adenine + methylthioribose-1-phosphate  (cytosol)
   Genes: CM170637_1_2346
2. 5-deoxyadenosine phosphorylase (rxn39250_c0), EC 2.4.2.28
   Phosphate + 5'-Deoxyadenosine -> Adenine + 5-Deoxyribose-1-phosphate  (cytosol)
   Genes: CM170637_1_2346

lactate biosynthesis (archaea)
1. L-Fuculose-1-phosphate lactaldehyde-lyase (rxn01620_c0), EC 4.1.2.17
   L-Fuculose1-phosphate <-> Glycerone-phosphate + L-Lactaldehyde  (cytosol)
   Genes: CM170637_1_2932 or CM170637_1_3204 or CM170637_1_3549 or CM170637_1_3552
2. (S)-lactaldehyde:NAD+ oxidoreductase (rxn01053_c0), EC 1.2.1.21
   H2O + NAD + L-Lactaldehyde -> 2 H+ + NADH + L-Lactate  (cytosol)

L-rhamnose degradation II
1. (S)-lactaldehyde:NAD+ oxidoreductase (rxn01053_c0), EC 1.2.1.21
   H2O + NAD + L-Lactaldehyde -> 2 H+ + NADH + L-Lactate  (cytosol)

L-lactaldehyde degradation (aerobic)
1. (S)-lactaldehyde:NAD+ oxidoreductase (rxn01053_c0), EC 1.2.1.21
   H2O + NAD + L-Lactaldehyde -> 2 H+ + NADH + L-Lactate  (cytosol)

aminopropanol phosphate biosynthesis II
1. L-Threonine:NAD+ oxidoreductase (rxn01068_c0), EC 1.1.1.103
   NAD + L-Threonine -> H+ + NADH + L-2-Amino-acetoacetate  (cytosol)
   Genes: CM170637_1_3804

UDP-beta-L-arabinose biosynthesis I (from UDP-alpha-D-xylose)
1. UDP-L-arabinose 4-epimerase (rxn01075_c0), EC 5.1.3.5
   UDP-L-arabinose <-> UDP-xylose  (cytosol)
   Genes: CM170637_1_4073

acinetobactin biosynthesis
1. ATP:2,3-dihydroxybenzoate adenylyltransferase (rxn01093_c0), EC 2.7.7.58
   ATP + 2,3-Dihydroxybenzoate -> PPi + (2,3-Dihydroxybenzoyl)adenylate  (cytosol)
   Genes: CM170637_1_1482

anguibactin biosynthesis
1. ATP:2,3-dihydroxybenzoate adenylyltransferase (rxn01093_c0), EC 2.7.7.58
   ATP + 2,3-Dihydroxybenzoate -> PPi + (2,3-Dihydroxybenzoyl)adenylate  (cytosol)
   Genes: CM170637_1_1482

vanchrobactin biosynthesis
1. ATP:2,3-dihydroxybenzoate adenylyltransferase (rxn01093_c0), EC 2.7.7.58
   ATP + 2,3-Dihydroxybenzoate -> PPi + (2,3-Dihydroxybenzoyl)adenylate  (cytosol)
   Genes: CM170637_1_1482

myxochelin A and B biosynthesis
1. ATP:2,3-dihydroxybenzoate adenylyltransferase (rxn01093_c0), EC 2.7.7.58
   ATP + 2,3-Dihydroxybenzoate -> PPi + (2,3-Dihydroxybenzoyl)adenylate  (cytosol)
   Genes: CM170637_1_1482

succinoglycan biosynthesis
1. UDP galactose:undecaprenyl-phosphate galactose phosphotransferase (rxn01119_c0), EC 2.7.8.6
   UDP-galactose + Undecaprenylphosphate <-> UMP + alpha-D-Galactosyl-diphosphoundecaprenol  (cytosol)
   Genes: CM170637_1_2164

Salmonella enterica serotype O:4 O antigen biosynthesis (group B1)
1. UDP galactose:undecaprenyl-phosphate galactose phosphotransferase (rxn01119_c0), EC 2.7.8.6
   UDP-galactose + Undecaprenylphosphate <-> UMP + alpha-D-Galactosyl-diphosphoundecaprenol  (cytosol)
   Genes: CM170637_1_2164

Salmonella enterica serotype O:8 O antigen biosynthesis
1. UDP galactose:undecaprenyl-phosphate galactose phosphotransferase (rxn01119_c0), EC 2.7.8.6
   UDP-galactose + Undecaprenylphosphate <-> UMP + alpha-D-Galactosyl-diphosphoundecaprenol  (cytosol)
   Genes: CM170637_1_2164

Salmonella enterica serotype O:9 O antigen biosynthesis
1. UDP galactose:undecaprenyl-phosphate galactose phosphotransferase (rxn01119_c0), EC 2.7.8.6
   UDP-galactose + Undecaprenylphosphate <-> UMP + alpha-D-Galactosyl-diphosphoundecaprenol  (cytosol)
   Genes: CM170637_1_2164

Salmonella enterica serotype O:3,10 O antigen biosynthesis
1. UDP galactose:undecaprenyl-phosphate galactose phosphotransferase (rxn01119_c0), EC 2.7.8.6
   UDP-galactose + Undecaprenylphosphate <-> UMP + alpha-D-Galactosyl-diphosphoundecaprenol  (cytosol)
   Genes: CM170637_1_2164

Salmonella enterica serotype O:9,46 O antigen biosynthesis
1. UDP galactose:undecaprenyl-phosphate galactose phosphotransferase (rxn01119_c0), EC 2.7.8.6
   UDP-galactose + Undecaprenylphosphate <-> UMP + alpha-D-Galactosyl-diphosphoundecaprenol  (cytosol)
   Genes: CM170637_1_2164

Salmonella enterica serotype O:2 O antigen biosynthesis
1. UDP galactose:undecaprenyl-phosphate galactose phosphotransferase (rxn01119_c0), EC 2.7.8.6
   UDP-galactose + Undecaprenylphosphate <-> UMP + alpha-D-Galactosyl-diphosphoundecaprenol  (cytosol)
   Genes: CM170637_1_2164

Salmonella enterica serotype O:9,46,27 O antigen biosynthesis
1. UDP galactose:undecaprenyl-phosphate galactose phosphotransferase (rxn01119_c0), EC 2.7.8.6
   UDP-galactose + Undecaprenylphosphate <-> UMP + alpha-D-Galactosyl-diphosphoundecaprenol  (cytosol)
   Genes: CM170637_1_2164

Porphyromonas gingivalis O-LPS antigen biosynthesis
1. UDP galactose:undecaprenyl-phosphate galactose phosphotransferase (rxn01119_c0), EC 2.7.8.6
   UDP-galactose + Undecaprenylphosphate <-> UMP + alpha-D-Galactosyl-diphosphoundecaprenol  (cytosol)
   Genes: CM170637_1_2164

alginate degradation
1. ATP:2-dehydro-3-deoxy-D-gluconate 6-phosphotransferase (rxn01123_c0), EC 2.7.1.178, 2.7.1.45
   ATP + 2-keto-3-deoxygluconate -> H+ + ADP + 2-Keto-3-deoxy-6-phosphogluconate  (cytosol)
   Genes: CM170637_1_3483 or CM170637_1_4578
2. ATP:2-dehydro-3-deoxy-D-gluconate 6-phosphotransferase (rxn15220_c0), EC 2.7.1.178, 2.7.1.45
   ATP + 2-keto-3-deoxygluconate -> H+ + ADP + 2-Dehydro-3-deoxy-D-galactonate 6-phosphate  (cytosol)
   Genes: CM170637_1_3483 or CM170637_1_4578

2-deoxy-D-glucose 6-phosphate degradation
1. 2-Dehydro-3-deoxy-D-gluconate:NAD+ 5-oxidoreductase (rxn01124_c0), EC 1.1.1.127
   NAD + 2-keto-3-deoxygluconate <-> H+ + NADH + 2,5-Diketo-3-deoxy-D-gluconate  (cytosol)
   Genes: CM170637_1_1254
2. 2-deoxy-D-gluconate 3-dehydrogenase (rxn02842_c0), EC 1.1.1.125
   NAD + 2-Deoxy-D-gluconate <-> H+ + NADH + 3-Dehydro-2-deoxy-D-gluconate  (cytosol)
   Genes: CM170637_1_1254 or CM170637_1_2387

trehalose degradation VI (periplasmic)
1. D-glucose 1-epimerase (rxn01171_c0), EC 5.1.3.3
   D-Glucose <-> beta-D-Glucose  (cytosol)
   Genes: CM170637_1_104 or CM170637_1_1334 or CM170637_1_4323 or CM170637_1_4337
2. aldose-1-epimerase (rxn08582_c0), EC 5.1.3.3
   beta D-Galactose <-> Galactose  (cytosol)
   Genes: CM170637_1_104 or CM170637_1_1334 or CM170637_1_4323 or CM170637_1_4337

D-arabitol degradation
1. ATP:D-xylulose 5-phosphotransferase (rxn01199_c0), EC 2.7.1.17
   ATP + D-Lyxulose -> H+ + ADP + D-Xylulose5-phosphate  (cytosol)
   Genes: CM170637_1_3736

xylitol degradation
1. ATP:D-xylulose 5-phosphotransferase (rxn01199_c0), EC 2.7.1.17
   ATP + D-Lyxulose -> H+ + ADP + D-Xylulose5-phosphate  (cytosol)
   Genes: CM170637_1_3736

tetrahydrofolate salvage from 5,10-methenyltetrahydrofolate
1. 5,10-Methenyltetrahydrofolate 5-hydrolase(decyclizing) (rxn01211_c0), EC 3.5.4.9
   H2O + 5-10-Methenyltetrahydrofolate <-> H+ + 10-Formyltetrahydrofolate  (cytosol)
   Genes: CM170637_1_2986

taurine biosynthesis I
1. 3-Sulfo-L-alanine carboxy-lyase (taurine-forming) (rxn01231_c0), EC 4.1.1.29
   H+ + L-Cysteate -> CO2 + Taurine  (cytosol)
   Genes: CM170637_1_3340 or CM170637_1_3390

vitamin B6 degradation
1. Pyridoxine:oxygen oxidoreductase (deaminating) (rxn01252_c0), EC 1.4.3.5
   O2 + Pyridoxol -> H2O2 + Pyridoxal  (cytosol)
   Genes: CM170637_1_4036

bacilysin biosynthesis
1. Chorismate pyruvatemutase (rxn01256_c0), EC 5.4.99.5
   Chorismate -> Prephenate  (cytosol)
   Genes: CM170637_1_174

4-aminobenzoate biosynthesis
1. chorismate:L-glutamine aminotransferase (rxn01257_c0), EC 2.6.1.85
   L-Glutamine + Chorismate <-> L-Glutamate + ADC  (cytosol)
   Genes: CM170637_1_3519 or CM170637_1_3649
2. 4-amino-4-deoxychorismate pyruvate-lyase (rxn03841_c0), EC 4.1.3.38
   ADC -> H+ + Pyruvate + ABEE  (cytosol)
   Genes: CM170637_1_3650

chloramphenicol biosynthesis
1. chorismate:L-glutamine aminotransferase (rxn01257_c0), EC 2.6.1.85
   L-Glutamine + Chorismate <-> L-Glutamate + ADC  (cytosol)
   Genes: CM170637_1_3519 or CM170637_1_3649

3-dimethylallyl-4-hydroxybenzoate biosynthesis
1. Prephenate:NAD+ oxidoreductase(decarboxylating) (rxn01268_c0), EC 1.3.1.12
   NAD + Prephenate -> CO2 + NADH + p-hydroxyphenylpyruvate  (cytosol)
   Genes: CM170637_1_174

L-idonate degradation
1. D-Gluconate:NAD+ 5-oxidoreductase (rxn01276_c0), EC 1.1.1.69
   NAD + GLCN <-> H+ + NADH + 5-Dehydrogluconate  (cytosol)
   Genes: CM170637_1_1254
2. D-Gluconate:NADP+ 5-oxidoreductase (rxn01278_c0), EC 1.1.1.69
   NADP + GLCN <-> H+ + NADPH + 5-Dehydrogluconate  (cytosol)
   Genes: CM170637_1_1254

L-lyxose degradation
1. L-lyxose aldose-ketose-isomerase (rxn01394_c0), EC 5.3.1.-
   L-Lyxulose <-> L-Lyxose  (cytosol)
   Genes: CM170637_1_435
2. L-ribulose-5-phosphate 4-epimerase (rxn04082_c0), EC 5.1.3.4
   L-ribulose-5-phosphate <-> D-Xylulose5-phosphate  (cytosol)
   Genes: CM170637_1_4340

ferulate degradation
1. Ferulate:CoA ligase (AMP-forming) (rxn01571_c0), EC 6.2.1.34
   ATP + CoA + Ferulate -> PPi + H+ + AMP + Feruloyl-CoA  (cytosol)
   Genes: CM170637_1_1409 or CM170637_1_1482

dTDP-3-acetamido-alpha-D-fucose biosynthesis
1. dTTP:alpha-D-glucose-1-phosphate thymidylyltransferase (rxn01675_c0), EC 2.7.7.24
   Glucose-1-phosphate + TTP <-> PPi + dTDPglucose  (cytosol)
   Genes: CM170637_1_4892
2. dTDPglucose 4,6-hydro-lyase (rxn01997_c0), EC 4.2.1.46
   dTDPglucose -> H2O + dTDP-4-oxo-6-deoxy-D-glucose  (cytosol)
   Genes: CM170637_1_4891

dTDP-4-O-demethyl-beta-L-noviose biosynthesis
1. dTTP:alpha-D-glucose-1-phosphate thymidylyltransferase (rxn01675_c0), EC 2.7.7.24
   Glucose-1-phosphate + TTP <-> PPi + dTDPglucose  (cytosol)
   Genes: CM170637_1_4892
2. dTDPglucose 4,6-hydro-lyase (rxn01997_c0), EC 4.2.1.46
   dTDPglucose -> H2O + dTDP-4-oxo-6-deoxy-D-glucose  (cytosol)
   Genes: CM170637_1_4891

dTDP-D-beta-fucofuranose biosynthesis
1. dTTP:alpha-D-glucose-1-phosphate thymidylyltransferase (rxn01675_c0), EC 2.7.7.24
   Glucose-1-phosphate + TTP <-> PPi + dTDPglucose  (cytosol)
   Genes: CM170637_1_4892
2. dTDPglucose 4,6-hydro-lyase (rxn01997_c0), EC 4.2.1.46
   dTDPglucose -> H2O + dTDP-4-oxo-6-deoxy-D-glucose  (cytosol)
   Genes: CM170637_1_4891

dTDP-6-deoxy-alpha-D-allose biosynthesis
1. dTTP:alpha-D-glucose-1-phosphate thymidylyltransferase (rxn01675_c0), EC 2.7.7.24
   Glucose-1-phosphate + TTP <-> PPi + dTDPglucose  (cytosol)
   Genes: CM170637_1_4892
2. dTDPglucose 4,6-hydro-lyase (rxn01997_c0), EC 4.2.1.46
   dTDPglucose -> H2O + dTDP-4-oxo-6-deoxy-D-glucose  (cytosol)
   Genes: CM170637_1_4891

dTDP-D-ravidosamine and dTDP-4-acetyl-D-ravidosamine biosynthesis
1. dTTP:alpha-D-glucose-1-phosphate thymidylyltransferase (rxn01675_c0), EC 2.7.7.24
   Glucose-1-phosphate + TTP <-> PPi + dTDPglucose  (cytosol)
   Genes: CM170637_1_4892
2. dTDPglucose 4,6-hydro-lyase (rxn01997_c0), EC 4.2.1.46
   dTDPglucose -> H2O + dTDP-4-oxo-6-deoxy-D-glucose  (cytosol)
   Genes: CM170637_1_4891

dTDP-L-daunosamine biosynthesis
1. dTTP:alpha-D-glucose-1-phosphate thymidylyltransferase (rxn01675_c0), EC 2.7.7.24
   Glucose-1-phosphate + TTP <-> PPi + dTDPglucose  (cytosol)
   Genes: CM170637_1_4892
2. dTDPglucose 4,6-hydro-lyase (rxn01997_c0), EC 4.2.1.46
   dTDPglucose -> H2O + dTDP-4-oxo-6-deoxy-D-glucose  (cytosol)
   Genes: CM170637_1_4891

dTDP-sibirosamine biosynthesis
1. dTTP:alpha-D-glucose-1-phosphate thymidylyltransferase (rxn01675_c0), EC 2.7.7.24
   Glucose-1-phosphate + TTP <-> PPi + dTDPglucose  (cytosol)
   Genes: CM170637_1_4892
2. dTDPglucose 4,6-hydro-lyase (rxn01997_c0), EC 4.2.1.46
   dTDPglucose -> H2O + dTDP-4-oxo-6-deoxy-D-glucose  (cytosol)
   Genes: CM170637_1_4891

glycerol degradation III
1. Propane-1,3-diol:NAD+ 1-oxidoreductase (rxn01710_c0), EC 1.1.1.202
   H+ + NADH + Propanal <-> NAD + Optal  (cytosol)
   Genes: CM170637_1_3804
2. propane-1,3-diol:NAD+ 1-oxidoreductase (rxn02235_c0), EC 1.1.1.202
   NAD + 1,3-Propanediol <-> H+ + NADH + 3-Hydroxypropanal  (cytosol)
   Genes: CM170637_1_3804

D-xylose degradation VI
1. D-Xylonate hydro-lyase (rxn01753_c0), EC 4.2.1.82
   D-Xylonate -> H2O + 2-Dehydro-3-deoxy-D-xylonate  (cytosol)
   Genes: CM170637_1_4988

L-arabinose degradation V
1. L-Arabinonate hydro-lyase (rxn01828_c0), EC 4.2.1.25
   L-Arabinonate -> H2O + 2-Dehydro-3-deoxy-L-pentonate  (cytosol)
   Genes: CM170637_1_4988

phenylacetate degradation II (anaerobic)
1. Phenylacetate:CoA ligase (rxn01842_c0), EC 6.2.1.30
   ATP + CoA + PACT -> PPi + 2 H+ + AMP + Phenylacetyl-CoA  (cytosol)
   Genes: CM170637_1_3919 or CM170637_1_4287
2. rxn07324 (rxn07324_c0), EC 3.1.1.73
   H+ + NADPH + 24-Methylenecholesterol -> NADP + Campesterol  (cytosol)
   Genes: CM170637_1_245

phenylacetate degradation I (aerobic)
1. Phenylacetate:CoA ligase (rxn01842_c0), EC 6.2.1.30
   ATP + CoA + PACT -> PPi + 2 H+ + AMP + Phenylacetyl-CoA  (cytosol)
   Genes: CM170637_1_3919 or CM170637_1_4287

1,2-propanediol biosynthesis from lactate (engineered)
1. Propane-1,2-diol:NAD+ 1-oxidoreductase (rxn01879_c0), EC 1.1.1.21
   NADP + 1,2-Propanediol <-> H+ + NADPH + Lactaldehyde  (cytosol)
   Genes: CM170637_1_2905 or CM170637_1_3192 or CM170637_1_387 or CM170637_1_4480
2. Propane-1,2-diol:NAD+ 1-oxidoreductase (rxn15345_c0), EC 1.1.1.21
   NADP + (2S)-propane-1,2-diol <-> H+ + NADPH + L-Lactaldehyde  (cytosol)
   Genes: CM170637_1_2905 or CM170637_1_3192 or CM170637_1_387 or CM170637_1_4480

m-cresol degradation
1. Phenylethylalcohol:NAD+ oxidoreductase (rxn01902_c0), EC 1.1.1.1
   NAD + 2-phenylethanol <-> H+ + NADH + alpha-Tolualdehyde  (cytosol)
   Genes: CM170637_1_3804
2. 4-Hydroxyphenylethanol:NAD+ oxidoreductase (rxn02996_c0), EC 1.1.1.1
   NAD + Tyrosol <-> H+ + NADH + 4-Hydroxyphenylacetaldehyde  (cytosol)
   Genes: CM170637_1_3804

1,3-dimethylbenzene degradation to 3-methylbenzoate
1. Phenylethylalcohol:NAD+ oxidoreductase (rxn01902_c0), EC 1.1.1.1
   NAD + 2-phenylethanol <-> H+ + NADH + alpha-Tolualdehyde  (cytosol)
   Genes: CM170637_1_3804
2. 4-Hydroxyphenylethanol:NAD+ oxidoreductase (rxn02996_c0), EC 1.1.1.1
   NAD + Tyrosol <-> H+ + NADH + 4-Hydroxyphenylacetaldehyde  (cytosol)
   Genes: CM170637_1_3804

1,4-dimethylbenzene degradation to 4-methylbenzoate
1. Phenylethylalcohol:NAD+ oxidoreductase (rxn01902_c0), EC 1.1.1.1
   NAD + 2-phenylethanol <-> H+ + NADH + alpha-Tolualdehyde  (cytosol)
   Genes: CM170637_1_3804
2. 4-Hydroxyphenylethanol:NAD+ oxidoreductase (rxn02996_c0), EC 1.1.1.1
   NAD + Tyrosol <-> H+ + NADH + 4-Hydroxyphenylacetaldehyde  (cytosol)
   Genes: CM170637_1_3804

3-chlorotoluene degradation II
1. Phenylethylalcohol:NAD+ oxidoreductase (rxn01902_c0), EC 1.1.1.1
   NAD + 2-phenylethanol <-> H+ + NADH + alpha-Tolualdehyde  (cytosol)
   Genes: CM170637_1_3804
2. 4-Hydroxyphenylethanol:NAD+ oxidoreductase (rxn02996_c0), EC 1.1.1.1
   NAD + Tyrosol <-> H+ + NADH + 4-Hydroxyphenylacetaldehyde  (cytosol)
   Genes: CM170637_1_3804

toluene degradation to benzoate
1. Phenylethylalcohol:NAD+ oxidoreductase (rxn01902_c0), EC 1.1.1.1
   NAD + 2-phenylethanol <-> H+ + NADH + alpha-Tolualdehyde  (cytosol)
   Genes: CM170637_1_3804
2. 4-Hydroxyphenylethanol:NAD+ oxidoreductase (rxn02996_c0), EC 1.1.1.1
   NAD + Tyrosol <-> H+ + NADH + 4-Hydroxyphenylacetaldehyde  (cytosol)
   Genes: CM170637_1_3804

trehalose degradation III
1. beta-D-Glucose 1-phosphate 1,6-phosphomutase (rxn01967_c0), EC 5.4.2.6
   beta-D-Glucose 1-phosphate <-> beta-D-Glucose 6-phosphate  (cytosol)

phenylmercury acetate degradation
1. Hg:NADP+ oxidoreductase (rxn02021_c0), EC 1.16.1.1
   H+ + NADPH + Hg2+ -> NADP + Hg  (cytosol)
   Genes: CM170637_1_1184 or CM170637_1_1883 or CM170637_1_3894 or CM170637_1_4942

3-dehydroquinate biosynthesis I
1. 2-Dehydro-3-deoxy-D-arabino-heptonate 7-phosphate phosphate-lyase (cyclyzing) (rxn02212_c0), EC 4.2.3.4
   DAHP -> Phosphate + 5-Dehydroquinate  (cytosol)
   Genes: CM170637_1_2097

L-arginine degradation VIII (arginine oxidase pathway)
1. 2-oxo-5-Guanidinopentanoate carboxy-lyase (rxn02274_c0), EC 4.1.1.75
   H+ + 2-Oxo-5-guanidinopentanoate -> CO2 + 4-Guanidinobutanal  (cytosol)
   Genes: CM170637_1_4987
2. Oxoarginine decarboxylase (rxn02817_c0), EC 4.1.1.75
   H+ + 2-Oxoarginine -> CO2 + 4-Guanidinobutanal  (cytosol)
   Genes: CM170637_1_4987

L-arginine degradation IX (arginine:pyruvate transaminase pathway)
1. 2-oxo-5-Guanidinopentanoate carboxy-lyase (rxn02274_c0), EC 4.1.1.75
   H+ + 2-Oxo-5-guanidinopentanoate -> CO2 + 4-Guanidinobutanal  (cytosol)
   Genes: CM170637_1_4987
2. Oxoarginine decarboxylase (rxn02817_c0), EC 4.1.1.75
   H+ + 2-Oxoarginine -> CO2 + 4-Guanidinobutanal  (cytosol)
   Genes: CM170637_1_4987

biotin biosynthesis from 8-amino-7-oxononanoate II
1. 7,8-Diaminononanoate:carbon-dioxide cyclo-ligase (rxn02277_c0), EC 6.3.3.3
   CO2 + ATP + 7-8-Diaminononanoate -> Phosphate + 3 H+ + ADP + Dethiobiotin  (cytosol)
   Genes: CM170637_1_3455
2. Dethiobiotin:sulfur sulfurtransferase (rxn05927_c0), EC 2.8.1.6
   2 S-Adenosyl-L-methionine + Dethiobiotin + 2 Reducedferredoxin + S -> 2 L-Methionine + BIOT + 2 Oxidizedferredoxin + 2 5'-Deoxyadenosine  (cytosol)
   Genes: CM170637_1_3459

biotin biosynthesis from 8-amino-7-oxononanoate III
1. 7,8-Diaminononanoate:carbon-dioxide cyclo-ligase (rxn02277_c0), EC 6.3.3.3
   CO2 + ATP + 7-8-Diaminononanoate -> Phosphate + 3 H+ + ADP + Dethiobiotin  (cytosol)
   Genes: CM170637_1_3455
2. Dethiobiotin:sulfur sulfurtransferase (rxn05927_c0), EC 2.8.1.6
   2 S-Adenosyl-L-methionine + Dethiobiotin + 2 Reducedferredoxin + S -> 2 L-Methionine + BIOT + 2 Oxidizedferredoxin + 2 5'-Deoxyadenosine  (cytosol)
   Genes: CM170637_1_3459

8-amino-7-oxononanoate biosynthesis III
1. 6-Carboxyhyxanoate:CoA ligase (AMP-forming) (rxn02296_c0), EC 6.2.1.14
   ATP + CoA + Pimelate -> PPi + H+ + AMP + Pimeloyl-CoA  (cytosol)
   Genes: CM170637_1_1409
2. 6-Carboxyhexanoyl-CoA:L-alanine C-carboxyhexanoyltransferase (decarboxylating) (rxn02297_c0), EC 2.3.1.47
   H+ + L-Alanine + Pimeloyl-CoA -> CO2 + CoA + 8-Amino-7-oxononanoate  (cytosol)
   Genes: CM170637_1_3331 or CM170637_1_3458 or CM170637_1_3640

8-amino-7-oxononanoate biosynthesis II
1. 6-Carboxyhexanoyl-CoA:L-alanine C-carboxyhexanoyltransferase (decarboxylating) (rxn02297_c0), EC 2.3.1.47
   H+ + L-Alanine + Pimeloyl-CoA -> CO2 + CoA + 8-Amino-7-oxononanoate  (cytosol)
   Genes: CM170637_1_3331 or CM170637_1_3458 or CM170637_1_3640

thiamine diphosphate biosynthesis II (Bacillus)
1. 2-methyl-4-amino-5-hydroxymethylpyrimidine-diphosphate:4-methyl-5-(2-phosphoethyl)-thiazole 2-methyl-4-aminopyridine-5-methenyltransferase (rxn02305_c0), EC 2.5.1.3
   4-Methyl-5--2-phosphoethyl-thiazole + 4-Amino-2-methyl-5-diphosphomethylpyrimidine -> PPi + Thiamine phosphate  (cytosol)
   Genes: CM170637_1_249
2. thiamine-phosphate diphosphorylase (rxn23042_c0), EC 2.5.1.3
   H+ + 4-Amino-2-methyl-5-diphosphomethylpyrimidine + 2-(2-Carboxy-4-methylthiazol-5-yl)ethyl phosphate -> PPi + CO2 + Thiamine phosphate  (cytosol)
   Genes: CM170637_1_249

thiamine diphosphate biosynthesis I (E. coli)
1. 2-methyl-4-amino-5-hydroxymethylpyrimidine-diphosphate:4-methyl-5-(2-phosphoethyl)-thiazole 2-methyl-4-aminopyridine-5-methenyltransferase (rxn02305_c0), EC 2.5.1.3
   4-Methyl-5--2-phosphoethyl-thiazole + 4-Amino-2-methyl-5-diphosphomethylpyrimidine -> PPi + Thiamine phosphate  (cytosol)
   Genes: CM170637_1_249
2. thiamine-phosphate diphosphorylase (rxn23042_c0), EC 2.5.1.3
   H+ + 4-Amino-2-methyl-5-diphosphomethylpyrimidine + 2-(2-Carboxy-4-methylthiazol-5-yl)ethyl phosphate -> PPi + CO2 + Thiamine phosphate  (cytosol)
   Genes: CM170637_1_249

galactitol degradation
1. ATP:D-tagatose-6-phosphate 1-phosphotransferase (rxn02314_c0), EC 2.7.1.11
   ATP + D-Tagatose 6-phosphate -> H+ + ADP + D-Tagatose 1,6-biphosphate  (cytosol)
   Genes: CM170637_1_4976 or CM170637_1_811

lactose and galactose degradation I
1. ATP:D-tagatose-6-phosphate 1-phosphotransferase (rxn02314_c0), EC 2.7.1.11
   ATP + D-Tagatose 6-phosphate -> H+ + ADP + D-Tagatose 1,6-biphosphate  (cytosol)
   Genes: CM170637_1_4976 or CM170637_1_811

fructose degradation
1. ATP:D-tagatose-6-phosphate 1-phosphotransferase (rxn02314_c0), EC 2.7.1.11
   ATP + D-Tagatose 6-phosphate -> H+ + ADP + D-Tagatose 1,6-biphosphate  (cytosol)
   Genes: CM170637_1_4976 or CM170637_1_811

CMP-3-deoxy-D-manno-octulosonate biosynthesis
1. phosphoenolpyruvate:D-arabinose-5-phosphate C-(1-carboxyvinyl)transferase (phosphate-hydrolysing, 2-carboxy-2-oxoethyl-forming) (rxn02331_c0), EC 2.5.1.55
   H2O + Phosphoenolpyruvate + D-Arabinose5-phosphate -> Phosphate + 3-Deoxy-D-manno-octulosonate8-phosphate  (cytosol)
   Genes: CM170637_1_2487
2. CTP:3-deoxy-D-manno-octulosonate cytidylyltransferase (rxn02405_c0), EC 2.7.7.38
   CTP + KDO -> PPi + H+ + CMP-KDO  (cytosol)
   Genes: CM170637_1_3787

CMP-8-amino-3,8-dideoxy-D-manno-octulosonate biosynthesis
1. phosphoenolpyruvate:D-arabinose-5-phosphate C-(1-carboxyvinyl)transferase (phosphate-hydrolysing, 2-carboxy-2-oxoethyl-forming) (rxn02331_c0), EC 2.5.1.55
   H2O + Phosphoenolpyruvate + D-Arabinose5-phosphate -> Phosphate + 3-Deoxy-D-manno-octulosonate8-phosphate  (cytosol)
   Genes: CM170637_1_2487

4-nitrotoluene degradation I
1. 3,4-Dihydroxyphenylacetaldehyde:NAD+ oxidoreductase (rxn02364_c0), EC 1.2.1.3
   H2O + NAD + Protocatechuatealdehyde <-> 2 H+ + NADH + Homoprotocatechuate  (cytosol)

p-cymene degradation to p-cumate
1. 3,4-Dihydroxyphenylacetaldehyde:NAD+ oxidoreductase (rxn02364_c0), EC 1.2.1.3
   H2O + NAD + Protocatechuatealdehyde <-> 2 H+ + NADH + Homoprotocatechuate  (cytosol)

(-)-dehydrodiconiferyl alcohol degradation
1. 3,4-Dihydroxyphenylacetaldehyde:NAD+ oxidoreductase (rxn02364_c0), EC 1.2.1.3
   H2O + NAD + Protocatechuatealdehyde <-> 2 H+ + NADH + Homoprotocatechuate  (cytosol)

hydroxymethylpyrimidine salvage
1. ATP:4-amino-5-hydroxymethyl-2-methylpyrimidine 5-phosphotransferase (rxn02484_c0), EC 2.7.1.49
   ATP + Toxopyrimidine -> H+ + ADP + 4-Amino-5-phosphomethyl-2-methylpyrimidine  (cytosol)
   Genes: CM170637_1_253
2. ATP:4-amino-2-methyl-5-phosphomethylpyrimidine phosphotransferase (rxn03108_c0), EC 2.7.4.7
   H+ + ATP + 4-Amino-5-phosphomethyl-2-methylpyrimidine <-> ADP + 4-Amino-2-methyl-5-diphosphomethylpyrimidine  (cytosol)
   Genes: CM170637_1_253

tetrahydromethanopterin biosynthesis
1. 2-amino-4-hydroxy-6-(D-erythro-1,2,3-trihydroxypropyl)-7,8-dihydropteridine glycolaldehyde-lyase (rxn02504_c0), EC 4.1.2.25
   Dihydroneopterin -> Glycolaldehyde + 6-hydroxymethyl dihydropterin  (cytosol)
2. 7,8-dihydropterin-6-yl-methyl-4-(?-D-ribofuranosyl)aminobenzene 5'-phosphate synthase (rxn46822_c0), EC 2.5.1.105
   [1-(2-amino-7-methyl-4-oxo-7,8-dihydro-3H-pteridin-6-yl)]ethyl diphosphate + (1S)-1-(4-aminophenyl)-1,4-anhydro-5-O-phosphonato-D-ribitol -> PPi + [1-(2-amino-7-methyl-4-oxo-7,8-dihydro-3H-pteridin-6-yl)]ethyl-4-(beta-D-ribofuranosyl)aminobenzene 5'-phosphate  (cytosol)
   Genes: CM170637_1_2355

chondroitin sulfate degradation I (bacterial)
1. 4-Deoxy-beta-D-gluc-4-enuronosyl-(1,3)-N-acetyl-D-galactosamine-6-sulfate 6-sulfohydrolase (rxn02512_c0), EC 3.1.6.10
   H2O + 4-Deoxy-beta-D-gluc-4-enuronosyl-(1,3)-N-acetyl-D-galactosamine 6-sulfate -> H+ + Sulfate + 4-Deoxy-beta-D-gluc-4-enuronosyl-(1,3)-N-acetyl-D-galactosamine  (cytosol)
   Genes: CM170637_1_4459

5-aminoimidazole ribonucleotide biosynthesis I
1. 5-Phospho-D-ribosylamine:glycine ligase (ADP-forming) (rxn02895_c0), EC 6.3.4.13
   ATP + Glycine + 5-Phosphoribosylamine -> Phosphate + H+ + ADP + GAR  (cytosol)
   Genes: CM170637_1_1263

5-aminoimidazole ribonucleotide biosynthesis II
1. 5-Phospho-D-ribosylamine:glycine ligase (ADP-forming) (rxn02895_c0), EC 6.3.4.13
   ATP + Glycine + 5-Phosphoribosylamine -> Phosphate + H+ + ADP + GAR  (cytosol)
   Genes: CM170637_1_1263
2. glycinamide ribonucleotide transformylase (rxn04783_c0), EC 6.3.1.21
   ATP + Formate + GAR -> Phosphate + H+ + ADP + N-Formyl-GAR  (cytosol)
   Genes: CM170637_1_3831

adenosylcobalamin biosynthesis from adenosylcobinamide-GDP I
1. Nicotinate-nucleotide:dimethylbenzimidazole phospho-D-ribosyltransferase (rxn02897_c0), EC 2.4.2.21
   Nicotinate ribonucleotide + Dimethylbenzimidazole <-> H+ + Niacin + alpha-Ribazole 5'-phosphate  (cytosol)
   Genes: CM170637_1_3850
2. Nicotinate-nucleotide 5-hydroxybenzimidazole phosphoribosyltransferase (rxn10582_c0), EC 2.4.2.21
   Nicotinate ribonucleotide + 5-hydroxybenzimidazole -> H+ + Niacin + N1-(5-Phospho-alpha-D-ribosyl)-5-hydroxybenzimidazole  (cytosol)
   Genes: CM170637_1_3850